A KEGG organism pathway
Organism: Streptococcus agalactiae NGBS061 (Prokaryotes > Bacteria > Bacilli > Streptococcus)
Genes are placed on KEGG's reference pathway by orthology. The organism may not use every step.

Reactions:
  Acrylamide => Acrylic acid. Acrylic acid + Ammonia <=> Acrylamide + H2O (R05551, EC 3.5.1.4). Catalysed by amidase: EN72_08730.
  3-Vinylcatechol => 2-Hydroxy-6-oxoocta-2,4,7-trienoate. 3-Vinylcatechol + Oxygen <=> 2-Hydroxy-6-oxoocta-2,4,7-trienoate (R05404, EC 1.13.11.2). Catalysed by catechol 2,3-dioxygenase: EN72_10880.
  2-Phenylacetamide => Phenylacetic acid. 2-Phenylacetamide + H2O <=> Phenylacetic acid + Ammonia (R02540, EC 3.5.1.4). Catalysed by amidase: EN72_08730.

Name of this pathway: Styrene degradation - Streptococcus agalactiae NGBS061
KEGG pathway sage00643
Class: Metabolism > Xenobiotics biodegradation and metabolism
